Fatty Acid Degradation in Staphylococcus condimenti
Subsystem of 70255.0 (lanl/friendlyNets), a genome-scale metabolic model of Staphylococcus condimenti. It holds 10 reactions and 4 genes.
The model file names no subsystems; reactions are grouped by the subsystem or pathway that their identifiers have in BiGG, VMH, KEGG or MetaCyc, so a group may be only a fragment of its pathway.

1. Octanoyl-CoA:oxygen 2-oxidoreductase (rxn02679_c0), EC 1.3.3.6, 1.3.99.-, 1.3.99.13
   Octanoyl-CoA + FAD + H+ ⇌ (2E)-Octenoyl-CoA + FADH2  (cytosol)
   Genes: fadE or EL167_RS03430

2. (S)-3-Hydroxybutanoyl-CoA:NAD+ oxidoreductase (rxn01451_c0), EC 1.1.1.211, 1.1.1.35
   (S)-3-Hydroxybutyryl-CoA + NAD ⇌ Acetoacetyl-CoA + NADH + H+  (cytosol)
   Genes: fadB

3. Acetyl-CoA:acetyl-CoA C-acetyltransferase (rxn00178_c0), EC 2.3.1.9
   2 Acetyl-CoA ⇌ CoA + Acetoacetyl-CoA  (cytosol)
   Genes: EL167_RS02905 or EL167_RS02905

4. Lauroyl-CoA:(acceptor) 2,3-oxidoreductase (rxn02720_c0), EC 1.3.3.6, 1.3.99.-, 1.3.99.13
   Lauroyl-CoA + FAD + H+ ⇌ (2E)-Dodecenoyl-CoA + FADH2  (cytosol)
   Genes: fadE or EL167_RS03430

5. Decanoyl-CoA:(acceptor) 2,3-oxidoreductase (rxn03253_c0), EC 1.3.3.6, 1.3.99.-, 1.3.99.13
   Decanoyl-CoA + FAD + H+ ⇌ (2E)-Decenoyl-CoA + FADH2  (cytosol)
   Genes: fadE or EL167_RS03430

6. Glutaryl-CoA:(acceptor) 2,3-oxidoreductase (decarboxylating) (rxn01802_c0), EC 1.3.99.7
   Glutaryl-CoA + FAD + H+ → Crotonyl-CoA + CO2 + FADH2  (cytosol)
   Genes: EL167_RS03430

7. Butanoyl-CoA:oxygen 2-oxidoreductase (rxn00872_c0), EC 1.3.3.6, 1.3.8.1, 1.3.99.-
   Crotonyl-CoA + FADH2 → Butyryl-CoA + FAD + H+  (cytosol)
   Genes: EL167_RS03430

8. Tetradecanoyl-CoA:(acceptor) 2,3-oxidoreductase (rxn02803_c0), EC 1.3.3.6, 1.3.99.-, 1.3.99.13
   FAD + H+ + Myristoyl-CoA ⇌ (2E)-Tetradecenoyl-CoA + FADH2  (cytosol)
   Genes: fadE or EL167_RS03430

9. Palmitoyl-CoA:oxygen 2-oxidoreductase (rxn00946_c0), EC 1.3.3.6, 1.3.8.9, 1.3.99.-
   FAD + H+ + Palmitoyl-CoA ⇌ (2E)-Hexadecenoyl-CoA + FADH2  (cytosol)
   Genes: fadE or EL167_RS03430

10. Hexanoyl-CoA:(acceptor) 2,3-oxidoreductase (rxn03251_c0), EC 1.3.3.6, 1.3.8.1, 1.3.99.-
   FAD + H+ + Hexanoyl-CoA ⇌ (2E)-Hexenoyl-CoA + FADH2  (cytosol)
   Genes: fadE or EL167_RS03430